Organism: Homo sapiens
Category: Metabolite Pathway / Metabolic

Summary
A triglyceride (TG, triacylglycerol, TAG, or triacylglyceride) is an ester derived from glycerol and three fatty acids. Triglycerides are the main constituents of body fat in humans and other animals, as well as vegetable fat. They are also present in the blood to enable the bidirectional transference of adipose fat and blood glucose from the liver, and are a major component of human skin oils. (Wikipedia) De novo biosynthesis of triglycerides is also known as the phosphatidic acid pathway, and it is mainly associated with the liver and adipose tissue. All membrane-localized enzymes are coloured dark green in the image. First, dihydroxyacetone phosphate (or glycerone phosphate) from glycolysis is used by the cytosolic enzyme glycerol-3-phosphate dehydrogenase [NAD(+)] to synthesize sn-glycerol 3-phosphate. Second, the mitochondrial outer membrane enzyme glycerol-3-phosphate acyltransferase esterifies an acyl-group to the sn-1 position of sn-glycerol 3-phosphate to form 1-acyl-sn-glycerol 3-phosphate (lysophosphatidic acid or LPA). The next three steps are localized to the endoplasmic reticulum membrane. The enzyme 1-acyl-sn-glycerol-3-phosphate acyltransferase converts LPA into phosphatidic acid (1,2-diacyl-sn-glycerol 3-phosphate) by esterifying an acyl-group to the sn-2 position of the glycerol backbone. Next, magnesium-dependent phosphatidate phosphatase catalyzes the conversion of phosphatidic acid into diacylglycerol. Last, the enzyme diacylglycerol O-acyltransferase synthesizes triacylglycerol from diacylglycerol and a fatty acyl-CoA.

Proteins
Glycerol-3-phosphate acyltransferase 1, mitochondrial (GPAM, Q9HCL2); Glycerol-3-phosphate dehydrogenase [NAD(+)], cytoplasmic (GPD1, P21695); 1-acyl-sn-glycerol-3-phosphate acyltransferase alpha (AGPAT1, Q99943); Diacylglycerol O-acyltransferase 1 (DGAT1, O75907); Phosphatidate phosphatase LPIN1 (LPIN1, Q14693)

Metabolites
Adrenoyl-CoA; Coenzyme A; DG(15:0/22:4(7Z,10Z,13Z,16Z)/0:0); Dihydroxyacetone phosphate; Glycerol 3-phosphate; Hydrogen Ion; LPA(15:0/0:0); NAD; NADH; PA(15:0/22:4(7Z,10Z,13Z,16Z)); Pentadecanoyl-CoA; Phosphate; Stearoyl-CoA; TG(15:0/22:4(7Z,10Z,13Z,16Z)/18:0); Water

Reactions
1. NADH + Dihydroxyacetone phosphate + Hydrogen Ion => NAD + Glycerol 3-phosphate; catalyst: Glycerol-3-phosphate dehydrogenase [NAD(+)], cytoplasmic (GPD1)
2. Pentadecanoyl-CoA + Glycerol 3-phosphate => Coenzyme A + LPA(15:0/0:0); catalyst: Glycerol-3-phosphate acyltransferase 1, mitochondrial (GPAM)
3. LPA(15:0/0:0) + Adrenoyl-CoA => Coenzyme A + PA(15:0/22:4(7Z,10Z,13Z,16Z)); catalyst: 1-acyl-sn-glycerol-3-phosphate acyltransferase alpha (AGPAT1)
4. PA(15:0/22:4(7Z,10Z,13Z,16Z)) + Water => DG(15:0/22:4(7Z,10Z,13Z,16Z)/0:0) + Phosphate; catalyst: Phosphatidate phosphatase LPIN1 (LPIN1)
5. Stearoyl-CoA + DG(15:0/22:4(7Z,10Z,13Z,16Z)/0:0) => Coenzyme A + TG(15:0/22:4(7Z,10Z,13Z,16Z)/18:0); catalyst: Diacylglycerol O-acyltransferase 1 (DGAT1)

Linked pathways
Glycolysis via Dihydroxyacetone phosphate

References
PMID 18238778, PMID 21873652, PMID 16214399, PMID 8944226, PMID 24549054, PMID 7772607, PMID 14702039, PMID 17974005

Pathway: De Novo Triacylglycerol Biosynthesis TG(15:0/22:4(7Z,10Z,13Z,16Z)/18:0) (SMP0017408, PW018283)